Path2Models BMID000000140696: Glycerophospholipid metabolism
Organism: Buchnera aphidicola (Cinara tujafilina)
1 reaction and 1 gene.
The model assigns no subsystems; reactions are grouped by the KEGG pathway of their KEGG reaction, so a group may be only a fragment of its pathway. Arrows are two-way because the pipeline did not curate directions.

- alditol + a cardiolipin <=> 2 sn-glycerol 3-phosphate(2-) in the intracellular. R07390 (EC 2.7.8.-), encoded by MetaCyc_BU273_MONOMER.